One subsystem of Lactobacillus plantarum strain FBR4 (Tjmoutinho/Lactobacillus), a genome-scale metabolic model of Lactiplantibacillus plantarum: 3 reactions and 4 genes.
The model file names no subsystems; reactions are grouped by the subsystem or pathway that their identifiers have in BiGG, VMH, KEGG or MetaCyc, so a group may be only a fragment of its pathway.

1. 2-phenylacetamide amidohydrolase, EC 3.5.1.4
   H2O + H+ + 2-Phenylacetamide ⇌ NH3 + PACT  (cytosol)
   Genes: 1590_._197_._peg_._2370

2. acetaldehyde:NAD+ oxidoreductase (CoA-acetylating), EC 1.2.1.10
   NAD + CoA + Acetaldehyde ⇌ NADH + Acetyl-CoA + H+  (cytosol)
   Genes: 1590_._197_._peg_._1283 or 1590_._197_._peg_._1539

3. L-Phenylalanine:2-oxoglutarate aminotransferase, EC 2.6.1.1, 2.6.1.5, 2.6.1.57
   2-Oxoglutarate + L-Phenylalanine ⇌ L-Glutamate + Phenylpyruvate  (cytosol)
   Genes: 1590_._197_._peg_._2114

Subsystem: Phenylalanine metabolism